A KEGG organism pathway
Organism: Bibersteinia trehalosi USDA-ARS-USMARC-192 (Prokaryotes > Bacteria > other Gammaproteobacteria > Bibersteinia)
Projected from a reference pathway through KEGG orthologs, so not all of it need apply to this organism.

## Reaction sequence 1
Step 1: D-Glucose 1-phosphate => dTDP-glucose. dTTP + D-Glucose 1-phosphate <=> Diphosphate + dTDP-glucose (R02328, EC 2.7.7.24). Catalysed by glucose-1-phosphate thymidylyltransferase: WQG_19320.
Step 2: dTDP-glucose => dTDP-4-oxo-6-deoxy-D-glucose. dTDP-glucose <=> dTDP-4-oxo-6-deoxy-D-glucose + H2O (R06513, EC 4.2.1.46). Catalysed by dTDP-glucose 4,6-dehydratase: WQG_19330.
Step 3: dTDP-4-oxo-6-deoxy-D-glucose <=> dTDP-4-dehydro-beta-L-rhamnose (R06514, EC 5.1.3.13). Catalysed by dTDP-4-dehydrorhamnose 3,5-epimerase: WQG_19300.
Step 4: dTDP-4-dehydro-beta-L-rhamnose => dTDP-L-rhamnose. dTDP-L-rhamnose + NADP+ <=> dTDP-4-dehydro-beta-L-rhamnose + NADPH + H+ (R02777, EC 1.1.1.133). Catalysed by dTDP-4-dehydrorhamnose reductase: WQG_19310.

This pathway is Polyketide sugar unit biosynthesis - Bibersteinia trehalosi USDA-ARS-USMARC-192.
KEGG pathway bto00523
Class: Metabolism > Metabolism of terpenoids and polyketides

## Modules complete in this genome
dTDP-L-Rha biosynthesis, Glc-1P => dTDP-L-Rha (M00793)
